A KEGG organism pathway
Organism: Sphingobium sp. CAP-1 (Prokaryotes > Bacteria > Alphaproteobacteria > Sphingobium)
Derived from the reference map by orthology, which does not show that the pathway is active here.
Only part of this genome's gene assignments is listed here. (part 2 of 2)

[Further reactions]
Acyl-carrier protein + Malonyl-CoA <=> Malonyl-[acyl-carrier protein]. Malonyl-CoA + Acyl-carrier protein <=> CoA + Malonyl-[acyl-carrier protein] (R01626, EC 2.3.1.39). Catalysed by [acyl-carrier-protein] S-malonyltransferase: fabD (GL174_06185).
Acetyl-CoA <=> Malonyl-CoA. ATP + Acetyl-CoA + HCO3- <=> ADP + Orthophosphate + Malonyl-CoA (R00742, EC 6.4.1.2). Catalysed by acetyl-CoA carboxylase, biotin carboxylase subunit: accC (GL174_00155); acetyl-CoA carboxylase carboxyl transferase subunit alpha: GL174_07200; acetyl-CoA carboxylase biotin carboxyl carrier protein: accB (GL174_00160).
Acetaldehyde <=> Acetate. Acetaldehyde + NAD+ + H2O <=> Acetate + NADH + H+ (R00710, EC 1.2.1.3). Catalysed by aldehyde dehydrogenase (NAD+): GL174_18265.
Acetate <=> Acetyl-CoA. ATP + Acetate + CoA <=> AMP + Diphosphate + Acetyl-CoA (R00235, EC 6.2.1.1). Catalysed by acetyl-CoA synthetase: acs (GL174_13030).
cis-beta-D-Glucosyl-2-hydroxycinnamate <=> cis-2-Hydroxycinnamate. cis-beta-D-Glucosyl-2-hydroxycinnamate + H2O <=> cis-2-Hydroxycinnamate + D-Glucose (R04998, EC 3.2.1.21). Catalysed by beta-glucosidase: GL174_15095, GL174_15115, GL174_19240, GL174_19690; beta-glucosidase: GL174_02625, GL174_19695.
Malonyl-CoA <=> Dodecanoyl-[acyl-carrier protein]. Malonyl-CoA + Acetyl-CoA <=> Dodecanoyl-[acyl-carrier protein] (R11671). Catalysed by 3-oxoacyl-[acyl-carrier protein] reductase: GL174_19625; enoyl-[acyl-carrier protein] reductase I: fabI (GL174_09285); [acyl-carrier-protein] S-malonyltransferase: fabD.
Pyruvate <=> Phosphoenolpyruvate. ATP + Pyruvate <=> ADP + Phosphoenolpyruvate (R00200, EC 2.7.1.40). Catalysed by pyruvate kinase: pyk (GL174_00645).
Pyruvate <=> Acetyl-CoA. Pyruvate + CoA + NAD+ <=> Acetyl-CoA + CO2 + NADH + H+ (R00209, EC 1.2.1.104). Catalysed by pyruvate dehydrogenase E1 component subunit alpha: pdhA (GL174_17510), pdhA (GL174_21365); pyruvate dehydrogenase E1 component subunit beta: GL174_17505; dihydrolipoyl dehydrogenase: lpdA.
Feruloyl-CoA <=> 4-Hydroxy-3-methoxyphenyl-beta-hydroxypropanoyl-CoA. Feruloyl-CoA + H2O <=> 4-Hydroxy-3-methoxyphenyl-beta-hydroxypropanoyl-CoA (R05772, EC 4.1.2.61). Catalysed by feruloyl-CoA hydratase/lyase: GL174_18390.
4-Hydroxy-3-methoxyphenyl-beta-hydroxypropanoyl-CoA <=> 4-Hydroxy-3-methoxy-benzaldehyde. 4-Hydroxy-3-methoxyphenyl-beta-hydroxypropanoyl-CoA <=> 4-Hydroxy-3-methoxy-benzaldehyde + Acetyl-CoA (R05773, EC 4.1.2.61). Catalysed by feruloyl-CoA hydratase/lyase: GL174_18390.
Sinapyl alcohol <=> Syringyl lignin (R03919, EC 1.11.1.21). Catalysed by catalase-peroxidase: katG (GL174_14675).
Coniferyl alcohol <=> Guaiacyl lignin (R02596, EC 1.11.1.21). Catalysed by catalase-peroxidase: katG.
4-Coumaryl alcohol <=> p-Hydroxyphenyl lignin (R04007, EC 1.11.1.21). Catalysed by catalase-peroxidase: katG.
all-trans-Neurosporene <=> beta-Zeacarotene (R04801, EC 5.5.1.19). Catalysed by lycopene beta-cyclase: crtY.
Dimethylallyl diphosphate <=> tRNA containing 6-isopentenyladenosine. Dimethylallyl diphosphate + tRNA adenine <=> Diphosphate + tRNA containing 6-isopentenyladenosine (R01122, EC 2.5.1.75). Catalysed by tRNA dimethylallyltransferase: miaA (GL174_16440).
Dimethylallyl diphosphate <=> 1-Hydroxy-2-methyl-2-butenyl 4-diphosphate. Dimethylallyl diphosphate + 2 Oxidized ferredoxin + H2O <=> 1-Hydroxy-2-methyl-2-butenyl 4-diphosphate + 2 Reduced ferredoxin + 2 H+ (R08210, EC 1.17.7.4). Catalysed by 4-hydroxy-3-methylbut-2-en-1-yl diphosphate reductase: ispH.
Menaquinone <=> Menaquinol. Menaquinone + H+ + NADH <=> Menaquinol + NAD+ (R02964, EC 1.6.5.2). Catalysed by NAD(P)H dehydrogenase (quinone): wrbA (GL174_05880).
Phylloquinol <=> Phylloquinone. Phylloquinone + NADH + H+ <=> Phylloquinol + NAD+ (R03816, EC 1.6.5.2). Catalysed by NAD(P)H dehydrogenase (quinone): wrbA.
2-Oxoglutarate <=> Succinyl-CoA. 2-Oxoglutarate + CoA + NAD+ <=> Succinyl-CoA + CO2 + NADH + H+ (R08549, EC 1.2.1.105). Catalysed by 2-oxoglutarate dehydrogenase E1 component: GL174_07355; dihydrolipoyl dehydrogenase: lpdA; 2-oxoglutarate dehydrogenase E2 component (dihydrolipoamide succinyltransferase): odhB (GL174_07350).
L-Glutamate <=> 2-Oxoglutarate. 2 L-Glutamate + NADP+ <=> L-Glutamine + 2-Oxoglutarate + NADPH + H+ (R00114, EC 1.4.1.13). Catalysed by glutamate synthase (NADPH) large chain: gltB (GL174_13110); glutamate synthase (NADPH) small chain: GL174_13115.
N-Acetyl-L-glutamate <=> N-Acetyl-L-glutamate 5-phosphate. ATP + N-Acetyl-L-glutamate <=> ADP + N-Acetyl-L-glutamate 5-phosphate (R02649, EC 2.7.2.8). Catalysed by acetylglutamate kinase: argB (GL174_08695).
3-Phospho-D-glycerate <=> 3-Phospho-D-glyceroyl phosphate. ATP + 3-Phospho-D-glycerate <=> ADP + 3-Phospho-D-glyceroyl phosphate (R01512, EC 2.7.2.3). Catalysed by phosphoglycerate kinase: pgk (GL174_04060).
L-Serine <=> O-Phospho-L-serine. O-Phospho-L-serine + H2O <=> L-Serine + Orthophosphate (R00582, EC 3.1.3.3). Catalysed by phosphoserine phosphatase: serB (GL174_16435).
L-Cystathionine <=> L-Homocysteine. L-Cystathionine + H2O <=> L-Homocysteine + Ammonia + Pyruvate (R01286, EC 4.4.1.13). Catalysed by cysteine-S-conjugate beta-lyase: metC (GL174_13665).
2-(2'-Methylthio)ethylmalic acid <=> 3-(2'-Methylthio)ethylmalic acid (R08620, EC 4.2.1.170). Catalysed by 3-isopropylmalate/(R)-2-methylmalate dehydratase large subunit: leuC.
2-Phospho-D-glycerate <=> 3-Phospho-D-glycerate (R01518, EC 5.4.2.11). Catalysed by 2,3-bisphosphoglycerate-dependent phosphoglycerate mutase: gpmA (GL174_06710).
Ammonia <=> L-Glutamine. L-Glutamine + H2O <=> L-Glutamate + Ammonia (R00256, EC 3.5.1.2, 6.3.5.5). Catalysed by carbamoyl-phosphate synthase small subunit: carA; phosphoribosylformylglycinamidine synthase subunit PurQ / glutaminase: purQ (GL174_17430).
L-Proline <=> (S)-1-Pyrroline-5-carboxylate. L-Proline + NAD+ <=> (S)-1-Pyrroline-5-carboxylate + NADH + H+ (R01248, EC 1.5.1.2). Catalysed by pyrroline-5-carboxylate reductase: proC (GL174_02015).
L-Proline <=> (S)-1-Pyrroline-5-carboxylate. L-Proline + NADP+ <=> (S)-1-Pyrroline-5-carboxylate + NADPH + H+ (R01251, EC 1.5.1.2). Catalysed by pyrroline-5-carboxylate reductase: proC.
L-Proline <=> (S)-1-Pyrroline-5-carboxylate. L-Proline + Quinone <=> (S)-1-Pyrroline-5-carboxylate + Hydroquinone (R01253, EC 1.5.5.2). Catalysed by RHH-type transcriptional regulator, proline utilization regulon repressor / proline dehydrogenase / delta 1-pyrroline-5-carboxylate dehydrogenase: putA (GL174_03515).
ATP + Glycerol <=> ADP + sn-Glycerol 3-phosphate (R00847, EC 2.7.1.30). Catalysed by glycerol kinase: glpK (GL174_09890).
Links D-Glyceraldehyde and D-Glycerate. D-Glyceraldehyde + NAD+ + H2O <=> D-Glycerate + NADH + H+ (R01752, EC 1.2.1.3). Catalysed by aldehyde dehydrogenase (NAD+): GL174_18265.
Phosphatidylethanolamine <=> Phosphatidyl-N-methylethanolamine. S-Adenosyl-L-methionine + Phosphatidylethanolamine <=> S-Adenosyl-L-homocysteine + Phosphatidyl-N-methylethanolamine (R02056, EC 2.1.1.17). Catalysed by phosphatidylethanolamine/phosphatidyl-N-methylethanolamine N-methyltransferase: GL174_06265.
Phosphatidyl-N-methylethanolamine <=> Phosphatidyl-N-dimethylethanolamine. S-Adenosyl-L-methionine + Phosphatidyl-N-methylethanolamine <=> S-Adenosyl-L-homocysteine + Phosphatidyl-N-dimethylethanolamine (R03424, EC 2.1.1.71). Catalysed by phosphatidylethanolamine/phosphatidyl-N-methylethanolamine N-methyltransferase: GL174_06265.
Phosphatidyl-N-dimethylethanolamine <=> Phosphatidylcholine. S-Adenosyl-L-methionine + Phosphatidyl-N-dimethylethanolamine <=> S-Adenosyl-L-homocysteine + Phosphatidylcholine (R01320, EC 2.1.1.71). Catalysed by phosphatidylethanolamine/phosphatidyl-N-methylethanolamine N-methyltransferase: GL174_06265.
ADP <=> ATP. ATP + NDP <=> ADP + Nucleoside triphosphate (R00331, EC 2.7.4.6). Catalysed by nucleoside-diphosphate kinase: GL174_08030.
N-Acetyl-L-glutamate 5-semialdehyde <=> N-Acetyl-L-glutamate 5-phosphate. N-Acetyl-L-glutamate 5-semialdehyde + Orthophosphate + NADP+ <=> N-Acetyl-L-glutamate 5-phosphate + NADPH + H+ (R03443, EC 1.2.1.38). Catalysed by N-acetyl-gamma-glutamyl-phosphate reductase: argC (GL174_03285).
sn-Glycerol 3-phosphate <=> 1-Acyl-sn-glycerol 3-phosphate. Acyl phosphate + sn-Glycerol 3-phosphate <=> 1-Acyl-sn-glycerol 3-phosphate + Orthophosphate (R12241, EC 2.3.1.275). Catalysed by acyl phosphate:glycerol-3-phosphate acyltransferase: plsY (GL174_04715).
D-Glyceraldehyde 3-phosphate <=> 3-Phospho-D-glyceroyl phosphate. D-Glyceraldehyde 3-phosphate + Orthophosphate + NAD+ <=> 3-Phospho-D-glyceroyl phosphate + NADH + H+ (R01061, EC 1.2.1.12). Catalysed by glyceraldehyde 3-phosphate dehydrogenase (phosphorylating): gap (GL174_04055).
D-Glyceraldehyde 3-phosphate + D-Fructose 6-phosphate <=> D-Erythrose 4-phosphate + D-Xylulose 5-phosphate. D-Fructose 6-phosphate + D-Glyceraldehyde 3-phosphate <=> D-Erythrose 4-phosphate + D-Xylulose 5-phosphate (R01067, EC 2.2.1.1). Catalysed by transketolase: tkt (GL174_04050).
D-Glyceraldehyde 3-phosphate + Sedoheptulose 7-phosphate <=> D-Xylulose 5-phosphate + D-Ribose 5-phosphate. Sedoheptulose 7-phosphate + D-Glyceraldehyde 3-phosphate <=> D-Ribose 5-phosphate + D-Xylulose 5-phosphate (R01641, EC 2.2.1.1). Catalysed by transketolase: tkt.
D-Ribose 5-phosphate <=> 5-Phospho-alpha-D-ribose 1-diphosphate. ATP + D-Ribose 5-phosphate <=> AMP + 5-Phospho-alpha-D-ribose 1-diphosphate (R01049, EC 2.7.6.1). Catalysed by ribose-phosphate pyrophosphokinase: prs (GL174_11435).
D-Ribose 5-phosphate <=> D-Ribulose 5-phosphate (R01056, EC 5.3.1.6). Catalysed by ribose 5-phosphate isomerase B: rpiB (GL174_04150).
D-Glyceraldehyde 3-phosphate + Sedoheptulose 7-phosphate <=> D-Erythrose 4-phosphate + D-Fructose 6-phosphate. Sedoheptulose 7-phosphate + D-Glyceraldehyde 3-phosphate <=> D-Erythrose 4-phosphate + D-Fructose 6-phosphate (R08575, EC 2.2.1.2). Catalysed by transaldolase: fsa (GL174_07780).
D-Fructose 6-phosphate <=> D-Fructose 1,6-bisphosphate. D-Fructose 1,6-bisphosphate + H2O <=> D-Fructose 6-phosphate + Orthophosphate (R00762, EC 3.1.3.11). Catalysed by fructose-1,6-bisphosphatase II / sedoheptulose-1,7-bisphosphatase: glpX (GL174_09875).
2-Oxoadipate <=> Glutaryl-CoA. 2-Oxoadipate + CoA + NAD+ <=> Glutaryl-CoA + CO2 + NADH + H+ (R01933, EC 1.2.1.-). Catalysed by dihydrolipoyl dehydrogenase: lpdA; 2-oxoglutarate dehydrogenase E2 component (dihydrolipoamide succinyltransferase): odhB.
S-Adenosyl-L-methionine <=> S-Adenosylmethioninamine. S-Adenosyl-L-methionine + H+ <=> S-Adenosylmethioninamine + CO2 (R00178, EC 4.1.1.50). Catalysed by S-adenosylmethionine decarboxylase: speD (GL174_14620).
Agmatine <=> N-Carbamoylputrescine. Agmatine + H2O <=> N-Carbamoylputrescine + Ammonia (R01416, EC 3.5.3.12). Catalysed by agmatine deiminase: GL174_04105.
Propanoyl-CoA <=> (S)-Methylmalonyl-CoA. ATP + Propanoyl-CoA + HCO3- <=> ADP + Orthophosphate + (S)-Methylmalonyl-CoA (R01859, EC 6.4.1.3). Catalysed by propionyl-CoA carboxylase beta subunit: GL174_04785.
(S)-Malate <=> Fumarate. (S)-Malate <=> Fumarate + H2O (R01082, EC 4.2.1.2). Catalysed by fumarate hydratase, class I: GL174_11060; fumarate hydratase, class II: fumC (GL174_13625).
beta-D-Glucose 6-phosphate <=> D-Glucono-1,5-lactone 6-phosphate. beta-D-Glucose 6-phosphate + NADP+ <=> D-Glucono-1,5-lactone 6-phosphate + NADPH + H+ (R02736, EC 1.1.1.363, 1.1.1.49). Catalysed by glucose-6-phosphate 1-dehydrogenase: zwf (GL174_06390).
D-Glucono-1,5-lactone 6-phosphate <=> 6-Phospho-D-gluconate. D-Glucono-1,5-lactone 6-phosphate + H2O <=> 6-Phospho-D-gluconate (R02035, EC 3.1.1.31). Catalysed by 6-phosphogluconolactonase: pgl (GL174_06350).
beta-D-Glucose 6-phosphate <=> D-Glucono-1,5-lactone 6-phosphate. beta-D-Glucose 6-phosphate + NAD+ <=> D-Glucono-1,5-lactone 6-phosphate + NADH + H+ (R10907, EC 1.1.1.363). Catalysed by glucose-6-phosphate 1-dehydrogenase: zwf.
D-Glucose 6-phosphate <=> D-Glucose. ATP + D-Glucose <=> ADP + D-Glucose 6-phosphate (R00299, EC 2.7.1.2). Catalysed by glucokinase: glk (GL174_06400).
Starch <=> D-Glucose 1-phosphate. Starch + Orthophosphate <=> Amylose + D-Glucose 1-phosphate (R02111, EC 2.4.1.1). Catalysed by glycogen phosphorylase: glgP (GL174_16350).
Succinate <=> Succinyl-CoA. ATP + Succinate + CoA <=> ADP + Orthophosphate + Succinyl-CoA (R00405, EC 6.2.1.5). Catalysed by succinyl-CoA synthetase alpha subunit: sucD (GL174_07360); succinyl-CoA synthetase beta subunit: sucC (GL174_02680).
Succinate <=> Fumarate. Quinone + Succinate <=> Hydroquinone + Fumarate (R02164, EC 1.3.5.1). Catalysed by succinate dehydrogenase iron-sulfur subunit: sdhB (GL174_07380); succinate dehydrogenase cytochrome b subunit: sdhC (GL174_00695); succinate dehydrogenase membrane anchor subunit: sdhD (GL174_00700).
Penicillin <=> Penicilloic acid. Penicillin + H2O <=> Penicilloic acid (R06363, EC 3.5.2.6). Catalysed by beta-lactamase class A: bla (GL174_01810), GL174_08755, blaSGM (GL174_17245).
Aminofructose 6-phosphate <=> Iminoerythrose 4-phosphate. Aminofructose 6-phosphate + D-Ribose 5-phosphate <=> Iminoerythrose 4-phosphate + Sedoheptulose 7-phosphate (R06590, EC 2.2.1.1). Catalysed by transketolase: tkt.
IMP <=> 1-(5'-Phosphoribosyl)-5-formamido-4-imidazolecarboxamide. IMP + H2O <=> 1-(5'-Phosphoribosyl)-5-formamido-4-imidazolecarboxamide (R01127, EC 3.5.4.10). Catalysed by phosphoribosylaminoimidazolecarboxamide formyltransferase / IMP cyclohydrolase: purH (GL174_11325).
IMP <=> Xanthosine 5'-phosphate. IMP + NAD+ + H2O <=> Xanthosine 5'-phosphate + NADH + H+ (R01130, EC 1.1.1.205). Catalysed by IMP dehydrogenase: guaB (GL174_08085).
Xanthosine 5'-phosphate <=> Xanthosine. Xanthosine 5'-phosphate + H2O <=> Xanthosine + Orthophosphate (R02719, EC 3.1.3.5). Catalysed by 5'/3'-nucleotidase: surE (GL174_03335).
Sulfate <=> Adenylyl sulfate. ATP + Sulfate <=> Diphosphate + Adenylyl sulfate (R00529, EC 2.7.7.4). Catalysed by bifunctional enzyme CysN/CysC: cysN (GL174_15900); sulfate adenylyltransferase subunit 2: cysD (GL174_15895).
Butanoyl-CoA <=> Crotonoyl-CoA. Butanoyl-CoA + FAD <=> FADH2 + Crotonoyl-CoA (R01175, EC 1.3.8.7). Catalysed by acyl-CoA dehydrogenase: GL174_15535.
alpha-D-Glucose <=> beta-D-Glucose (R01602, EC 5.1.3.3). Catalysed by aldose 1-epimerase: GL174_03420, GL174_08980.
beta-D-Glucose <=> beta-D-Glucose 6-phosphate. ATP + beta-D-Glucose <=> ADP + beta-D-Glucose 6-phosphate (R01600, EC 2.7.1.2). Catalysed by glucokinase: glk.
alpha-D-Glucose <=> alpha-D-Glucose 6-phosphate. ATP + alpha-D-Glucose <=> ADP + alpha-D-Glucose 6-phosphate (R01786, EC 2.7.1.2). Catalysed by glucokinase: glk.
Prunasin <=> Mandelonitrile. Prunasin + H2O <=> Mandelonitrile + D-Glucose (R02558, EC 3.2.1.21). Catalysed by beta-glucosidase: GL174_15095, GL174_15115, GL174_19240, GL174_19690; beta-glucosidase: GL174_02625, GL174_19695.
Prunasin <=> Amygdalin. Prunasin + D-Glucose <=> Amygdalin + H2O (R02985, EC 3.2.1.21). Catalysed by beta-glucosidase: GL174_15095, GL174_15115, GL174_19240, GL174_19690; beta-glucosidase: GL174_02625, GL174_19695.
(S)-2-Methylbutanoyl-CoA <=> 2-Methylbut-2-enoyl-CoA. (S)-2-Methylbutanoyl-CoA + Acceptor <=> 2-Methylbut-2-enoyl-CoA + Reduced acceptor (R03172, EC 1.3.8.7). Catalysed by acyl-CoA dehydrogenase: GL174_15535.
5-Phosphoribosylamine <=> 5'-Phosphoribosylglycinamide. ATP + 5-Phosphoribosylamine + Glycine <=> ADP + Orthophosphate + 5'-Phosphoribosylglycinamide (R04144, EC 6.3.4.13). Catalysed by phosphoribosylamine---glycine ligase: purD (GL174_11640).
5'-Phosphoribosyl-N-formylglycinamide <=> 2-(Formamido)-N1-(5'-phosphoribosyl)acetamidine. ATP + 5'-Phosphoribosyl-N-formylglycinamide + L-Glutamine + H2O <=> ADP + Orthophosphate + 2-(Formamido)-N1-(5'-phosphoribosyl)acetamidine + L-Glutamate (R04463, EC 6.3.5.3). Catalysed by phosphoribosylformylglycinamidine synthase subunit PurS: purS (GL174_17425); phosphoribosylformylglycinamidine synthase subunit PurQ / glutaminase: purQ; phosphoribosylformylglycinamidine synthase subunit PurL: purL (GL174_07150).
Aminoimidazole ribotide <=> 5-Carboxyamino-1-(5-phospho-D-ribosyl)imidazole. ATP + Aminoimidazole ribotide + HCO3- <=> ADP + Orthophosphate + 5-Carboxyamino-1-(5-phospho-D-ribosyl)imidazole (R07404, EC 6.3.4.18). Catalysed by 5-(carboxyamino)imidazole ribonucleotide synthase: GL174_06700.
5-Carboxyamino-1-(5-phospho-D-ribosyl)imidazole <=> 1-(5-Phospho-D-ribosyl)-5-amino-4-imidazolecarboxylate (R07405, EC 5.4.99.18). Catalysed by 5-(carboxyamino)imidazole ribonucleotide mutase: purE (GL174_06705).
1-(5'-Phosphoribosyl)-5-amino-4-(N-succinocarboxamide)-imidazole <=> 1-(5'-Phosphoribosyl)-5-amino-4-imidazolecarboxamide. 1-(5'-Phosphoribosyl)-5-amino-4-(N-succinocarboxamide)-imidazole <=> Fumarate + 1-(5'-Phosphoribosyl)-5-amino-4-imidazolecarboxamide (R04559, EC 4.3.2.2). Catalysed by adenylosuccinate lyase: GL174_03455.
1-(5'-Phosphoribosyl)-5-amino-4-imidazolecarboxamide <=> 1-(5'-Phosphoribosyl)-5-formamido-4-imidazolecarboxamide. 10-Formyltetrahydrofolate + 1-(5'-Phosphoribosyl)-5-amino-4-imidazolecarboxamide <=> Tetrahydrofolate + 1-(5'-Phosphoribosyl)-5-formamido-4-imidazolecarboxamide (R04560, EC 2.1.2.3). Catalysed by phosphoribosylaminoimidazolecarboxamide formyltransferase / IMP cyclohydrolase: purH.
2-Octaprenyl-3-methyl-5-hydroxy-6-methoxy-1,4-benzoquinone <=> Ubiquinone-8. 2-Octaprenyl-3-methyl-5-hydroxy-6-methoxy-1,4-benzoquinone + S-Adenosyl-L-methionine <=> Ubiquinone-8 + S-Adenosyl-L-homocysteine (R05614, EC 2.1.1.64). Catalysed by 2-polyprenyl-6-hydroxyphenyl methylase / 3-demethylubiquinone-9 3-methyltransferase: ubiG.
D-Fructose <=> D-Fructose 6-phosphate. ATP + D-Fructose <=> ADP + D-Fructose 6-phosphate (R00760, EC 2.7.1.4). Catalysed by fructokinase: GL174_16295.
alpha,alpha'-Trehalose 6-phosphate <=> alpha,alpha-Trehalose. alpha,alpha'-Trehalose 6-phosphate + H2O <=> alpha,alpha-Trehalose + Orthophosphate (R02778, EC 3.1.3.12). Catalysed by trehalose 6-phosphate phosphatase: otsB (GL174_04180).
(S)-3-Methyl-2-oxopentanoic acid + Enzyme N6-(lipoyl)lysine <=> [Dihydrolipoyllysine-residue (2-methylpropanoyl)transferase] S-(2-methylbutanoyl)dihydrolipoyllysine + CO2 (R04225, EC 1.2.4.4). Catalysed by 2-oxoisovalerate dehydrogenase E1 component subunit beta: GL174_03990.
Enzyme N6-(dihydrolipoyl)lysine + NAD+ <=> Enzyme N6-(lipoyl)lysine + NADH + H+ (R07618, EC 1.8.1.4). Catalysed by dihydrolipoyl dehydrogenase: lpdA.

[Other genes on the map]
plsX (GL174_10965): phosphate acyltransferase [K03621; EC 2.3.1.274]
aguB (GL174_04095): N-carbamoylputrescine amidase [K12251; EC 3.5.1.53]

This pathway is Biosynthesis of secondary metabolites - Sphingobium sp. CAP-1.
KEGG pathway spca01110

[Modules complete in this genome]
Valine/isoleucine biosynthesis, pyruvate => valine / 2-oxobutanoate => isoleucine (M00019)
Shikimate pathway, phosphoenolpyruvate + erythrose-4P => chorismate (M00022)
Tryptophan biosynthesis, chorismate => tryptophan (M00023)
Histidine biosynthesis, PRPP => histidine (M00026)
Glyoxylate cycle (M00012)
Leucine biosynthesis, 2-oxoisovalerate => 2-oxoisocaproate (M00432)
dTDP-L-Rha biosynthesis, Glc-1P => dTDP-L-Rha (M00793)
Zeaxanthin biosynthesis, lycopene => beta-carotene => zeaxanthin (M01045)
